A KEGG organism pathway
Organism: Yersinia pestis El Dorado (Prokaryotes > Bacteria > Enterobacteria > Yersinia)
Genes are placed on KEGG's reference pathway by orthology. The organism may not use every step.

Reactions
3-Chloro-2-methyldienelactone => 3-Chloro-2-methylmaleylacetate. 3-Chloro-2-methyldienelactone + H2O <=> 3-Chloro-2-methylmaleylacetate (R09220, EC 3.1.1.45). Catalysed by carboxymethylenebutenolidase: CH46_1279.
2-Chloro-5-methyl-cis-dienelactone => 2-Chloro-5-methylmaleylacetate. 2-Chloro-5-methyl-cis-dienelactone + H2O <=> 2-Chloro-5-methylmaleylacetate (R09222, EC 3.1.1.45). Catalysed by carboxymethylenebutenolidase: CH46_1279.

Name of this pathway: Toluene degradation - Yersinia pestis El Dorado
KEGG pathway ypl00623
Class: Metabolism > Xenobiotics biodegradation and metabolism
